One subsystem of Shewanella_baltica_S30_bc25__testmultiplegenomes_RAST_fbamodel_SEED_model (TheMEMOLab/SalmonMicrobialGenomeAtlas_SMGA), a genome-scale metabolic model of Shewanella baltica: 18 reactions and 21 genes.
The model file names no subsystems; reactions are grouped by the subsystem or pathway that their identifiers have in BiGG, VMH, KEGG or MetaCyc, so a group may be only a fragment of its pathway.

- 2-Oxoglutarate + L-Tyrosine ⇌ L-Glutamate + p-hydroxyphenylpyruvate in the cytosol_0. L-Tyrosine:2-oxoglutarate aminotransferase (EC 2.6.1.1, 2.6.1.5, 2.6.1.57), encoded by Shewanella_baltica_S30_bc25__testmultiplegenomes.RAST.CDS.2163 or Shewanella_baltica_S30_bc25__testmultiplegenomes.RAST.CDS.2163 or (Shewanella_baltica_S30_bc25__testmultiplegenomes.RAST.CDS.3580 or Shewanella_baltica_S30_bc25__testmultiplegenomes.RAST.CDS.312 or Shewanella_baltica_S30_bc25__testmultiplegenomes.RAST.CDS.2163 or Shewanella_baltica_S30_bc25__testmultiplegenomes.RAST.CDS.2418 or Shewanella_baltica_S30_bc25__testmultiplegenomes.RAST.CDS.2318) or Shewanella_baltica_S30_bc25__testmultiplegenomes.RAST.CDS.2470.
- O2 + p-hydroxyphenylpyruvate → CO2 + Homogentisate in the cytosol_0. 4 Hydroxyphenylpyruvate oxygen oxidoreductase hydroxylating decarboxylating (EC 1.13.11.27), encoded by Shewanella_baltica_S30_bc25__testmultiplegenomes.RAST.CDS.1748.
- Chorismate → Pyruvate + 4-Hydroxybenzoate in the cytosol_0. chorismate pyruvate-lyase (4-hydroxybenzoate-forming) (EC 4.1.3.40), encoded by Shewanella_baltica_S30_bc25__testmultiplegenomes.RAST.CDS.136.
- 4-Hydroxybenzoate + Solanesyl diphosphate → PPi + H+ + Nonaprenyl-4-hydroxybenzoate in the cytosol_0. solanesyl-diphosphate:4-hydroxybenzoate nonaprenyltransferase (EC 2.5.1.39), encoded by Shewanella_baltica_S30_bc25__testmultiplegenomes.RAST.CDS.477.
- 4-Hydroxybenzoate + Farnesylfarnesylgeraniol → PPi + H+ + 3-Octaprenyl-4-hydroxybenzoate in the cytosol_0. all trans octaprenyl diphosphate 4 hydroxybenzoate 3 octaprenyltransferase (EC 2.5.1.-, 2.5.1.39), encoded by Shewanella_baltica_S30_bc25__testmultiplegenomes.RAST.CDS.477.
- H+ + 3-Octaprenyl-4-hydroxybenzoate → CO2 + 2-Octaprenylphenol in the cytosol_0. 3 octaprenyl 4 hydroxybenzoate carboxy lyase (EC 4.1.1.-), encoded by Shewanella_baltica_S30_bc25__testmultiplegenomes.RAST.CDS.494.
- NADPH + O2 + H+ + 2-Octaprenylphenol → H2O + NADP + 2-Octaprenyl-6-hydroxyphenol in the cytosol_0. rxn03394 (EC 1.14.13.-), encoded by Shewanella_baltica_S30_bc25__testmultiplegenomes.RAST.CDS.688.
- S-Adenosyl-L-methionine + 2-Octaprenyl-6-hydroxyphenol ⇌ S-Adenosyl-homocysteine + H+ + 2-Octaprenyl-6-methoxyphenol in the cytosol_0. S adenosyl L methionine 3 all trans octaprenylbenzene 1 2 diol 2 O methyltransferase (EC 2.1.1.222), encoded by Shewanella_baltica_S30_bc25__testmultiplegenomes.RAST.CDS.2324 or Shewanella_baltica_S30_bc25__testmultiplegenomes.RAST.CDS.2324.
- S-Adenosyl-L-methionine + 2-Octaprenyl-3-methyl-5-hydroxy-6-methoxy-1,4-benzoquinone ⇌ S-Adenosyl-homocysteine + H+ + Ubiquinone-8 in the cytosol_0. 3-demethylubiquinone-9 3-o-methyltransferase (EC 2.1.1.64), encoded by Shewanella_baltica_S30_bc25__testmultiplegenomes.RAST.CDS.2324 or Shewanella_baltica_S30_bc25__testmultiplegenomes.RAST.CDS.2324.
- NADPH + O2 + 2-Octaprenyl-6-methoxyphenol → H2O + NADP + H+ + 2-Octaprenyl-6-methoxy-1,4-benzoquinone in the cytosol_0. rxn03396 (EC 1.14.13.-), encoded by Shewanella_baltica_S30_bc25__testmultiplegenomes.RAST.CDS.687.
- S-Adenosyl-L-methionine + 2-Octaprenyl-6-methoxy-1,4-benzoquinone → S-Adenosyl-homocysteine + H+ + 2-Octaprenyl-3-methyl-6-methoxy-1,4-benzoquinone in the cytosol_0. rxn03397_c0 (EC 2.1.1.201), encoded by Shewanella_baltica_S30_bc25__testmultiplegenomes.RAST.CDS.4152.
- NADPH + O2 + H+ + 2-Octaprenyl-3-methyl-6-methoxy-1,4-benzoquinone → H2O + NADP + 2-Octaprenyl-3-methyl-5-hydroxy-6-methoxy-1,4-benzoquinone in the cytosol_0. 2 Octaprenyl 3 methyl 6 methoxy 1 4 benzoquinone NADPH2 oxygen oxidoreductase (EC 1.14.13.-), encoded by Shewanella_baltica_S30_bc25__testmultiplegenomes.RAST.CDS.1070.
- Chorismate ⇌ Isochorismate in the cytosol_0. Chorismate hydroxymutase (EC 5.4.4.2, 5.4.99.6), encoded by Shewanella_baltica_S30_bc25__testmultiplegenomes.RAST.CDS.4565.
- 2-Oxoglutarate + H+ + Isochorismate → CO2 + 2-Succinyl-5-enolpyruvyl-6-hydroxy-3-cyclohexene-1-carboxylate in the cytosol_0. 2 succinyl 5 enolpyruvyl 6 hydroxy 3 cyclohexene 1 carboxylate synthase (EC 2.2.1.9), encoded by Shewanella_baltica_S30_bc25__testmultiplegenomes.RAST.CDS.4426.
- 2-Succinyl-5-enolpyruvyl-6-hydroxy-3-cyclohexene-1-carboxylate → Pyruvate + SHCHC in the cytosol_0. 2-succinyl-6-hydroxy-2,4-cyclohexadiene-1-carboxylate synthase (EC 4.2.99.20), encoded by Shewanella_baltica_S30_bc25__testmultiplegenomes.RAST.CDS.4427.
- SHCHC → H2O + Succinylbenzoate in the cytosol_0. 1R 6R 6 hydroxy 2 succinylcyclohexa 2 4 diene 1 carboxylate hydrolyase 2 succinylbenzoate forming (EC 4.2.1.113), encoded by Shewanella_baltica_S30_bc25__testmultiplegenomes.RAST.CDS.4428.
- ATP + CoA + Succinylbenzoate → PPi + AMP + H+ + Succinylbenzoyl-CoA in the cytosol_0. O-Succinylbenzoate:CoA ligase (AMP-forming) (EC 6.2.1.26), encoded by Shewanella_baltica_S30_bc25__testmultiplegenomes.RAST.CDS.4429.
- H+ + Succinylbenzoyl-CoA → H2O + 1,4-Dihydroxy-2-naphthoyl-CoA in the cytosol_0. 4 2 carboxyphenyl 4 oxobutanoyl CoA dehydratase cyclizing (EC 4.1.3.36), encoded by Shewanella_baltica_S30_bc25__testmultiplegenomes.RAST.CDS.4616.

Genes: Shewanella_baltica_S30_bc25__testmultiplegenomes.RAST.CDS.2324, Shewanella_baltica_S30_bc25__testmultiplegenomes.RAST.CDS.477, Shewanella_baltica_S30_bc25__testmultiplegenomes.RAST.CDS.4152, Shewanella_baltica_S30_bc25__testmultiplegenomes.RAST.CDS.4427, Shewanella_baltica_S30_bc25__testmultiplegenomes.RAST.CDS.2163, Shewanella_baltica_S30_bc25__testmultiplegenomes.RAST.CDS.3580, Shewanella_baltica_S30_bc25__testmultiplegenomes.RAST.CDS.312, Shewanella_baltica_S30_bc25__testmultiplegenomes.RAST.CDS.2418, Shewanella_baltica_S30_bc25__testmultiplegenomes.RAST.CDS.2318, Shewanella_baltica_S30_bc25__testmultiplegenomes.RAST.CDS.2470, Shewanella_baltica_S30_bc25__testmultiplegenomes.RAST.CDS.136, Shewanella_baltica_S30_bc25__testmultiplegenomes.RAST.CDS.1070, Shewanella_baltica_S30_bc25__testmultiplegenomes.RAST.CDS.1748, Shewanella_baltica_S30_bc25__testmultiplegenomes.RAST.CDS.494, Shewanella_baltica_S30_bc25__testmultiplegenomes.RAST.CDS.4426, Shewanella_baltica_S30_bc25__testmultiplegenomes.RAST.CDS.4616, Shewanella_baltica_S30_bc25__testmultiplegenomes.RAST.CDS.688, Shewanella_baltica_S30_bc25__testmultiplegenomes.RAST.CDS.4429, Shewanella_baltica_S30_bc25__testmultiplegenomes.RAST.CDS.4565, Shewanella_baltica_S30_bc25__testmultiplegenomes.RAST.CDS.4428, Shewanella_baltica_S30_bc25__testmultiplegenomes.RAST.CDS.687

Subsystem: Ubiquinone and other terpenoid-quinone biosynthesis